KT2440-Final (SBRG/Pseudomonas_putida_GEMs): Aromatic Compounds Degradation, B Ketoadipate pathway
Organism: Pseudomonas putida KT2440
23 reactions and 29 genes.
The model file names no subsystems; reactions are grouped by the subsystem or pathway that their identifiers have in BiGG, VMH, KEGG or MetaCyc, so a group may be only a fragment of its pathway.

1. feruloyl coenzyme A synthetase AMP forming, EC 6.2.1.12
   Trans 4 Hydroxycinnamate + ATP + CoA → AMP + P coumaroyl CoA C30H38N7O18P3S1 + Diphosphate  (cytosol)
   Genes: fcs [PP_3356]

2. Enoyl CoA hydratasealdolase
   P coumaroyl CoA C30H38N7O18P3S1 + H2O → 4-Hydroxybenzaldehyde + Acetyl-CoA  (cytosol)
   Genes: PP_3358

3. 4 hydroxybenzoate NADPHoxygen oxidoreductase 3 hydroxylating, EC 1.14.13.2
   4-Hydroxybenzoate + H+ + NADPH + O2 → 3,4-Dihydroxybenzoate + H2O + NADP+  (cytosol)
   Genes: pobA [PP_3537]

4. protocatechuate 3 4 dioxygenase, EC 1.13.11.3
   3,4-Dihydroxybenzoate + O2 → Cis,cis-Butadiene-1,2,4-tricarboxylate + 2 H+  (cytosol)
   Genes: pcaG [PP_4655] and pcaH [PP_4656]

5. 3 carboxy cis cis muconate cycloisomerase, EC 5.5.1.2
   Cis,cis-Butadiene-1,2,4-tricarboxylate + H+ → 4-Carboxymuconolactone  (cytosol)
   Genes: pcaB [PP_1379]

6. 4 carboxymuconolactone decarboxylase, EC 4.1.1.44
   4-Carboxymuconolactone + H+ → 5-Oxo-4,5-dihydrofuran-2-acetate + CO2  (cytosol)
   Genes: pcaC [PP_1381] or PP_3648

7. mucolactone isomerase, EC 5.3.3.4
   Mucolactone ⇌ 5-Oxo-4,5-dihydrofuran-2-acetate  (cytosol)
   Genes: catC [PP_3714]

8. 3 oxoadipate enol lactone hydrolase, EC 3.1.1.24
   5-Oxo-4,5-dihydrofuran-2-acetate + H2O → 3-Oxoadipate + H+  (cytosol)
   Genes: pcaD [PP_1380]

9. 3 oxoadipate CoA transferase, EC 2.8.3.6
   3-Oxoadipate + Succinyl-CoA → 3-Oxoadipyl-CoA + Succinate  (cytosol)
   Genes: pcaI [PP_3951] and pcaJ [PP_3952]

10. benzoate 1 2 dioxygenase, EC 1.14.12.10
   Benzoate + H+ + NADH + O2 → Cis-1,2-Dihydroxycyclohexa-3,5-diene-1-carboxylate + NAD+  (cytosol)
   Genes: (pWW0_102 and pWW0_101 and pWW0_100) or (benA [PP_3161] and benB [PP_3162] and benC [PP_3163])

11. 1 2 dihydrodihydroxybenzoate dehydrogenase, EC 1.3.1.25
   Cis-1,2-Dihydroxycyclohexa-3,5-diene-1-carboxylate + NAD+ → Catechol + CO2 + NADH  (cytosol)
   Genes: benD [PP_3164] or pWW0_099

12. catechol 1 2 dioxygenase, EC 1.13.11.1
   Catechol + O2 → Cis,cis-Muconate + 2 H+  (cytosol)
   Genes: catA-II [PP_3166] or catA-I [PP_3713]

13. muconate cycloisomerase, EC 5.5.1.1
   Cis,cis-Muconate + H+ ⇌ Mucolactone  (cytosol)
   Genes: catB [PP_3715]

14. feruloyl coenzyme A synthetase AMP forming, EC 6.2.1.12
   3,4-Dihydroxy-trans-cinnamate + ATP + CoA → AMP + Caffeoyl-CoA + Diphosphate  (cytosol)
   Genes: fcs [PP_3356]

15. Enoyl CoA hydratasealdolase
   Caffeoyl-CoA + H2O → 3,4-dihydroxybenzaldehyde + Acetyl-CoA  (cytosol)
   Genes: PP_3358

16. Vanillin NAD oxidoreductase 34dhbald, EC 1.2.1.67
   3,4-dihydroxybenzaldehyde + H2O + NAD+ → 3,4-Dihydroxybenzoate + 2 H+ + NADH  (cytosol)
   Genes: vdh [PP_3357]

17. coniferyl alcohol dehydrogenase
   Coniferol + NAD+ → Coniferyl aldehyde + H+ + NADH  (cytosol)
   Genes: PP_2426

18. coniferyl aldehyde dehydrogenase, EC 1.2.1.68
   Coniferyl aldehyde + H2O + NAD+ → Ferulate + 2 H+ + NADH  (cytosol)
   Genes: calB [PP_5120]

19. feruloyl coenzyme A synthetase AMP forming, EC 6.2.1.12
   ATP + CoA + Ferulate → AMP + Feruloyl-CoA + Diphosphate  (cytosol)
   Genes: fcs [PP_3356]

20. enoyl coa hydratasealdolase, EC 4.1.2.41
   Feruloyl-CoA + H2O → Acetyl-CoA + Vanillin  (cytosol)
   Genes: PP_3358

21. VanillinNAD oxidoreductase, EC 1.2.1.67
   H2O + NAD+ + Vanillin → 2 H+ + NADH + Vanillate  (cytosol)
   Genes: vdh [PP_3357]

22. vanillateoxygen oxidoreductase demethylating, EC 1.14.13.82
   H+ + NADH + O2 + Vanillate → 3,4-Dihydroxybenzoate + Formaldehyde + H2O + NAD+  (cytosol)
   Genes: vanA [PP_3736] and vanB [PP_3737]

23. dehydroshikimate dehydratase, EC 4.2.1.118
   3-Dehydroshikimate → 3,4-Dihydroxybenzoate + H2O  (cytosol)
   Genes: quiC [PP_2554]

Genes: pcaI, pcaJ, fcs, pcaC, PP_3648, pobA, pWW0_102, pWW0_101, pWW0_100, benA, benB, benC, benD, pWW0_099, PP_3358, catA-II, catA-I, PP_2426, calB, quiC, catB, pcaB, catC, pcaD, pcaG, pcaH, vdh, vanA, vanB